One subsystem of AGORA2 Clostridium beijerinckii NCIMB 8052, a genome-scale metabolic model of Clostridium beijerinckii NCIMB 8052, version 2.01: 5 reactions and 13 genes.

- 5,6-Dihydro-5-fluorouracil + NADP+ <=> 5-Fluorouracil + H+ + NADPH in the cytosol. Dihydrouracil Dehydrogenase (NADP) (5,6-dihydro-fluorouracil), encoded by 290402.41.2002_36.peg.
- Chloramphenicol + H+ + NADPH <=> H2O + NADP+ + Nitrosochloramphenicol in the cytosol. Chloramphenicol Microbiota nitroreduction, encoded by 290402.41.2413.peg or 290402.41.3337.peg or 290402.41.3549.peg or 290402.41.3659.peg or 290402.41.3735.peg or 290402.41.3778.peg or 290402.41.4099.peg or 290402.41.4699.peg or 290402.41.5158.peg or 290402.41.736.peg.
- Clonazepam + 3 H+ + 3 NADPH <=> 7-Aminoclonazepam + 2 H2O + 3 NADP+ in the cytosol. Clonazepam Microbiota nitroreduction, encoded by 290402.41.2413.peg or 290402.41.3337.peg or 290402.41.3549.peg or 290402.41.3659.peg or 290402.41.3735.peg or 290402.41.3778.peg or 290402.41.4099.peg or 290402.41.4699.peg or 290402.41.5158.peg or 290402.41.736.peg.
- Gemcitabine + H2O + H+ => 2,2-Difluorodeoxyuridine + Ammonium in the cytosol. Cytidine Deaminase (Gemcitabine), encoded by 290402.41.3247.peg or 290402.41.3566.peg.
- 3 H+ + 3 NADPH + Nitrazepam, Benzalin, Neozepam <=> 7-Amino Nitrozepam + 2 H2O + 3 NADP+ in the cytosol. Nitrazepam Microbiota nitroreduction, encoded by 290402.41.2413.peg or 290402.41.3337.peg or 290402.41.3549.peg or 290402.41.3659.peg or 290402.41.3735.peg or 290402.41.3778.peg or 290402.41.4099.peg or 290402.41.4699.peg or 290402.41.5158.peg or 290402.41.736.peg.

Subsystem: Drug metabolism